Cardiolipin Biosynthesis CL(i-12:0/a-15:0/i-16:0/i-20:0) (SMP0049961, PW050869)

Organism: Homo sapiens
Category: Disease

Summary:
Cardiolipin (CL) is an important component of the inner mitochondrial membrane where it constitutes about 20% of the total lipid composition. It is essential for the optimal function of numerous enzymes that are involved in mitochondrial energy metabolism. (Wikipedia) Cardiolipin biosynthesis occurs mainly in the mitochondria, but there also exists an alternative synthesis route for CDP-diacylglycerol that takes place in the endoplasmic reticulum. This second route may supplement this pathway. All membrane-localized enzymes are coloured dark green in the image. First, dihydroxyacetone phosphate (or glycerone phosphate) from glycolysis is used by the cytosolic enzyme glycerol-3-phosphate dehydrogenase [NAD(+)] to synthesize sn-glycerol 3-phosphate. Second, the mitochondrial outer membrane enzyme glycerol-3-phosphate acyltransferase esterifies an acyl-group to the sn-1 position of sn-glycerol 3-phosphate to form 1-acyl-sn-glycerol 3-phosphate (lysophosphatidic acid or LPA). Third, the enzyme 1-acyl-sn-glycerol-3-phosphate acyltransferase converts LPA into phosphatidic acid (PA or 1,2-diacyl-sn-glycerol 3-phosphate) by esterifying an acyl-group to the sn-2 position of the glycerol backbone. PA is then transferred to the inner mitochondrial membrane to continue cardiolipin synthesis. Fourth, magnesium-dependent phosphatidate cytidylyltransferase catalyzes the conversion of PA into CDP-diacylglycerol. Fifth, CDP-diacylglycerol--glycerol-3-phosphate 3-phosphatidyltransferase synthesizes phosphatidylglycerophosphate (PGP). Sixth, phosphatidylglycerophosphatase and protein-tyrosine phosphatase dephosphorylates PGP to form phosphatidylglycerol (PG). Last, cardiolipin synthase catalyzes the synthesis of cardiolipin by transferring a phosphatidyl group from a second CDP-diacylglycerol to PG. It requires a divalent metal cation cofactor. Newly synthesized cardiolipins undergo remodeling, a process carried out by the enzyme tafazzin. A mutated tafazzin gene disrupts this post-synthetic remodeling and causes Barth syndrome (BTHS), an X-linked human disease (PMID: 16973164). BTHS patients seem to lack acyl specificity and consequently, many potential cardiolipin species can exist (PMID: 16226238).

Reactions:
1. NADH + Dihydroxyacetone phosphate + Hydrogen Ion => NAD + Glycerol 3-phosphate; enzyme: Glycerol-3-phosphate dehydrogenase [NAD(+)], cytoplasmic (GPD1)
2. Isododecanoyl-CoA + Glycerol 3-phosphate => Coenzyme A + LPA(i-12:0/0:0); enzyme: Glycerol-3-phosphate acyltransferase 1, mitochondrial (GPAM)
3. LPA(i-12:0/0:0) + Anteisopentadecanoyl-CoA => Coenzyme A + PA(i-12:0/a-15:0); enzyme: 1-acyl-sn-glycerol-3-phosphate acyltransferase epsilon (AGPAT5)
4. Cytidine triphosphate + PA(i-12:0/a-15:0) => CDP-DG(i-12:0/a-15:0) + Pyrophosphate; enzyme: Phosphatidate cytidylyltransferase 2 (CDS2); EC 2.7.7.41
5. CDP-DG(i-12:0/a-15:0) + Glycerol 3-phosphate => Cytidine monophosphate + PGP(i-12:0/a-15:0); enzyme: CDP-diacylglycerol--glycerol-3-phosphate 3-phosphatidyltransferase, mitochondrial (PGS1); EC 2.7.8.5
6. Water + PGP(i-12:0/a-15:0) => PG(i-12:0/a-15:0) + Phosphate; enzyme: Phosphatidylglycerophosphatase and protein-tyrosine phosphatase 1 (PTPMT1)
7. PG(i-12:0/a-15:0) + CDP-DG(i-16:0/i-20:0) => Cytidine monophosphate + CL(i-12:0/a-15:0/i-16:0/i-20:0); enzyme: Cardiolipin synthase (CRLS1)

Linked pathways:
Glycolysis via Dihydroxyacetone phosphate

Proteins:
Phosphatidate cytidylyltransferase 2 (CDS2, O95674); Cardiolipin synthase (CRLS1, Q9UJA2); CDP-diacylglycerol--glycerol-3-phosphate 3-phosphatidyltransferase, mitochondrial (PGS1, Q32NB8); Glycerol-3-phosphate acyltransferase 1, mitochondrial (GPAM, Q9HCL2); Glycerol-3-phosphate dehydrogenase [NAD(+)], cytoplasmic (GPD1, P21695); Phosphatidylglycerophosphatase and protein-tyrosine phosphatase 1 (PTPMT1, Q8WUK0); 1-acyl-sn-glycerol-3-phosphate acyltransferase epsilon (AGPAT5, Q9NUQ2)

Metabolites:
Anteisopentadecanoyl-CoA; CDP-DG(i-12:0/a-15:0); CDP-DG(i-16:0/i-20:0); CL(i-12:0/a-15:0/i-16:0/i-20:0); Coenzyme A; Cytidine monophosphate; Cytidine triphosphate; Dihydroxyacetone phosphate; Glycerol 3-phosphate; Hydrogen Ion; Isododecanoyl-CoA; LPA(i-12:0/0:0); NAD; NADH; PA(i-12:0/a-15:0); PG(i-12:0/a-15:0); PGP(i-12:0/a-15:0); Phosphate; Pyrophosphate; Water

References:
PMID 16678169, PMID 21173190, PMID 22409430, PMID 18238778, PMID 16460752, PMID 24549054, PMID 7772607, PMID 14702039, PMID 17974005